Folate metabolism in Brachyspira pilosicoli P43 6 78
Subsystem of AGORA2 Brachyspira pilosicoli P43 6 78, a genome-scale metabolic model of Brachyspira pilosicoli P43 6 78, version 2.01. It holds 26 reactions and 22 genes.

1. 5-Formyltetrahydrofolate:L-glutamate N-formiminotransferase (5MTHFGLUNFT)
   5-formyltetrahydrofolate(2-) + L-glutamate ⇌ H+ + N-Formyl-L-glutamate + 5,6,7,8-Tetrahydrofolate  (cytosol)
   Genes: BPP43_RS10045 or WP_013243834.1

2. Dihydrofolate Reductase (DHFR), EC 1.5.1.3
   7,8-Dihydrofolate + H+ + NADPH ⇌ NADP+ + 5,6,7,8-Tetrahydrofolate  (cytosol)
   Genes: WP_015274229.1 or BPP43_RS03790

3. TetrahydrofolateL-glutamate gamma-ligase (ADP-forming) (FPGS_tm), EC 6.3.2.17
   ATP + L-glutamate + 5,6,7,8-Tetrahydrofolate → ADP + H+ + phosphate + Tetrahydrofolyl-[Glu](2)  (cytosol)
   Genes: BPP43_RS11300 and BPP43_RS11300

4. Formate-Tetrahydrofolate Ligase (FTHFL), EC 6.3.2.17
   ATP + Formate + 5,6,7,8-Tetrahydrofolate → 10-Formyltetrahydrofolate + ADP + phosphate  (cytosol)
   Genes: BPP43_RS06300 or WP_013244624.1

5. Folylpolyglutamate Synthetase (10Fthf) (FPGS7), EC 6.3.2.17
   10-Formyltetrahydrofolate + ATP + 4 L-glutamate → 10-formyltetrahydrofolate-[Glu](5) + ADP + 3 H2O + H+ + phosphate  (cytosol)
   Genes: BPP43_RS11300 and BPP43_RS11300

6. Methenyltetrahydrofolate Cyclohydrolase (MTHFC), EC 3.5.4.9
   H2O + 5,10-Methenyltetrahydrofolate ⇌ 10-Formyltetrahydrofolate + H+  (cytosol)
   Genes: (BPP43_RS06300 or WP_013244624.1) or (BPP43_RS08320 and BPP43_RS08320)

7. Glutamate formiminotransferase (EC 2.1.2.5) @ Glutamate formyltransferase (GLUFORT)
   5-Formiminotetrahydrofolate + L-glutamate ⇌ N-Formimidoyl-L-glutamate + H+ + 5,6,7,8-Tetrahydrofolate  (cytosol)
   Genes: BPP43_RS10045 or WP_013243834.1

8. Glycine Cleavage System (GLYCL), EC 2.1.2.10
   Glycine + NAD+ + 5,6,7,8-Tetrahydrofolate → CO2 + 5,10-Methylenetetrahydrofolate + NADH + Ammonium  (cytosol)
   Genes: BPP43_RS08540 or WP_014934126.1

9. methylenetetrahydrofolate reductase NADPH2 (METFR), EC 1.5.1.20
   5-Methyltetrahydrofolate + NADP+ ⇌ 2 H+ + 5,10-Methylenetetrahydrofolate + NADPH  (cytosol)
   Genes: BPP43_RS01095

10. Methylenetetrahydrofolate Dehydrogenase (NADP) (MTHFD), EC 1.5.1.5
   5,10-Methylenetetrahydrofolate + NADP+ ⇌ 5,10-Methenyltetrahydrofolate + NADPH  (cytosol)
   Genes: BPP43_RS08320 and BPP43_RS08320

11. aminomethyltransferase (FOMETR)
   5-formyltetrahydrofolate(2-) + H+ ⇌ H2O + 5,10-Methenyltetrahydrofolate  (cytosol)
   Genes: WP_014934126.1 or BPP43_RS08540

12. Formiminotetrahydrofolate Cyclodeaminase (Ec 4.3.1.4) (FORTHFC), EC 3.2.1.18
   5-Formiminotetrahydrofolate + 2 H+ ⇌ 5,10-Methenyltetrahydrofolate + Ammonium  (cytosol)
   Genes: BPP43_RS11285

13. rxn03005 (THFHL)
   N2-Formyl-N1-(5-phospho-D-ribosyl)glycinamide + 2 H+ + 5,6,7,8-Tetrahydrofolate ⇌ N1-(5-Phospho-D-ribosyl)glycinamide + H2O + 5,10-Methenyltetrahydrofolate  (cytosol)
   Genes: BPP43_RS08540 or WP_014934126.1

14. 4-aminobenzoate synthase (ADCL), EC 4.1.3.38
   4-amino-4-deoxychorismate → 4-Aminobenzoate + H+ + Pyruvate  (cytosol)
   Genes: WP_015274874.1

15. dihydropteroate synthase (DHPS), EC 2.5.1.15
   2-Amino-4-hydroxy-6-hydroxymethyl-7,8-dihydropteridine + 4-Aminobenzoate → Dihydropteroate + H2O  (cytosol)
   Genes: WP_013245142.1

16. dihydrofolate synthase (DHFS), EC 6.3.2.12
   ATP + Dihydropteroate + L-glutamate → ADP + 7,8-Dihydrofolate + H+ + phosphate  (cytosol)
   Genes: BPP43_RS11300 and BPP43_RS11300

17. dihydrofolate reductase (DHFOR2), EC 1.5.1.3
   7,8-Dihydrofolate + NADP+ ⇌ Folate + NADPH  (cytosol)
   Genes: WP_015274229.1 or BPP43_RS03790

18. dihydropteroate synthase (FOLD3), EC 2.5.1.15
   2-Amino-4-hydroxy-6-hydroxymethyl-7,8-dihydropteridine diphosphate + 4-Aminobenzoate → Dihydropteroate + Diphosphate  (cytosol)
   Genes: WP_013245142.1

19. alkaline phosphatase (Dihydroneopterin) (AKP1), EC 3.1.3.1
   7,8-dihydroneopterin 3-triphosphate(4-) + 3 H2O → Dihydroneopterin + 2 H+ + 3 phosphate  (cytosol)
   Genes: WP_015274969.1 or BPP43_RS10975

20. Meso-diaminopimelate D-dehydrogenase (DAPMDH), EC 1.4.1.16
   meso-2,6-Diaminoheptanedioate + H2O + NADP+ ⇌ H+ + L-2-Amino-6-oxopimelate + NADPH + Ammonium  (cytosol)
   Genes: WP_013244251.1

21. 5-Formethyltetrahydrofolate Cyclo-Ligase (FTHFCL), EC 6.3.3.2
   5-formyltetrahydrofolate(2-) + ATP → ADP + 5,10-Methenyltetrahydrofolate + phosphate  (cytosol)
   Genes: WP_013244814.1 or BPP43_RS05355

22. 2-amino-4-hydroxy-6-hydroxymethyldihydropteridine diphosphokinase (HPPK), EC 2.7.6.3
   2-Amino-4-hydroxy-6-hydroxymethyl-7,8-dihydropteridine + ATP → 2-Amino-4-hydroxy-6-hydroxymethyl-7,8-dihydropteridine diphosphate + AMP + H+  (cytosol)
   Genes: WP_015274745.1

23. GTP 7, 8-8, 9-Dihydrolase (r0120), EC 3.5.4.16
   GTP + H2O → Formamidopyrimidine nucleoside triphosphate  (cytosol)
   Genes: WP_015274442.1 or BPP43_RS05900

24. Formamidopyrimidine Nucleoside Triphosphate 7, 8-8, 9-Dihydrolase (r0775), EC 3.5.4.16
   Formamidopyrimidine nucleoside triphosphate + H2O → 2,5-Diaminopyrimidine nucleoside triphosphate + Formate + H+  (cytosol)
   Genes: WP_015274442.1 or BPP43_RS05900

25. GTP 7, 8-8, 9-Dihydrolase (r0777), EC 3.5.4.16
   2,5-Diaminopyrimidine nucleoside triphosphate → 2,5-Diamino-6-(5-triphosphoryl-3,4-trihydroxy-2-oxopentyl)- amino-4-oxopyrimidine  (cytosol)
   Genes: WP_015274442.1 or BPP43_RS05900

26. 2-Amino-4-Hydroxy-6- (Erythro-1, 2, 3-Trihydroxypropyl) Dihydropteridine Triphosphate 7, 8-8, 9-Dihydrolase (r0708), EC 3.5.4.16
   7,8-dihydroneopterin 3-triphosphate(4-) + H2O → 2,5-Diamino-6-(5-triphosphoryl-3,4-trihydroxy-2-oxopentyl)- amino-4-oxopyrimidine  (cytosol)
   Genes: BPP43_RS05900 or WP_015274442.1